Galactose metabolism in Staphylococcus aureus M1078
Subsystem of AGORA2 Staphylococcus aureus M1078, a genome-scale metabolic model of Staphylococcus aureus M1078, version 2.01. It holds 9 reactions and 6 genes.

- Water + Lactose 6-phosphate <=> 6-Phospho-D-galactose + D-glucose in the cytosol. 6-phospho-beta-galactosidase (EC 3.2.1.85), no gene assigned.
- Water + Lactose 6-phosphate <=> 6-Phospho-D-galactose + beta D-glucose in the cytosol. 6-phospho-beta-galactosidase (EC 3.2.1.85), encoded by I892_RS12295. MetaNetX MNXR59466.
- 6-Phospho-D-galactose <=> D-Tagatose 6-phosphate in the cytosol. galactose-6-phosphate isomerase (EC 5.3.1.26), no gene assigned. MetaNetX MNXR55526.
- Galactitol 1-phosphate + Nicotinamide adenine dinucleotide <=> proton + Nicotinamide adenine dinucleotide - reduced + D-Tagatose 6-phosphate in the cytosol. Galactitol-1-phosphate dehydrogenase (EC 1.1.1.251), encoded by I892_RS16020. MetaNetX MNXR2713.
- ATP + D-Galactose => ADP + D-galactopyranose 1-phosphate + proton in the cytosol. Galactokinase (EC 2.7.1.6), no gene assigned. MetaNetX MNXR32659.
- D-galactopyranose 1-phosphate + UDPglucose <=> D-Glucose 1-phosphate + UDP-D-galactose(2-) in the cytosol. UDPglucose-Hexose-1-Phosphate Uridylyltransferase (EC 2.7.7.12), no gene assigned. KEGG R00955; MetaNetX MNXR105090.
- D-Glucose 1-phosphate + proton + UTP <=> Diphosphate + UDPglucose in the cytosol. UTP-Glucose-1-Phosphate Uridylyltransferase (EC 2.7.7.9), encoded by I892_RS13795. MetaNetX MNXR69105.
- UDPglucose <=> UDP-D-galactose(2-) in the cytosol. UDPglucose 4-Epimerase (EC 5.1.3.2), encoded by I892_RS15605 or I892_RS15430. KEGG R00291; MetaNetX MNXR105057.
- D-Tagatose 1,6-biphosphate <=> Dihydroxyacetone phosphate + Glyceraldehyde 3-phosphate in the cytosol. Tagatose-bisphosphate aldolase (EC 4.1.2.40), encoded by I892_RS12310. MetaNetX MNXR51075.

Genes: I892_RS12295, I892_RS13795, I892_RS16020, I892_RS12310, I892_RS15605, I892_RS15430